L-lysine degradation X in an organism or community that the file does not name
Subsystem of GCA_002925905.1 (dienerlab/2026_strain_course), a genome-scale metabolic model of an organism or community that the file does not name. It holds 9 reactions and 24 genes.

1. L-lysine carboxy-lyase (cadaverine-forming) (rxn00322_c0), EC 4.1.1.18
   H+ + L-Lysine => CO2 + Cadaverine  (cytosol)
   Genes: PRDB01000001_1_1168 or PRDB01000004_1_47 or PRDB01000010_1_200 or PRDB01000022_1_78

2. 3-aminopropanal:NAD+ oxidoreductase (rxn00653_c0), EC 1.2.1.3
   2 H+ + NADH + beta-Alanine <=> H2O + NAD + 3-Aminopropanal  (cytosol)
   Genes: PRDB01000001_1_1227 or PRDB01000001_1_718 or PRDB01000001_1_760 or PRDB01000001_1_866 or PRDB01000001_1_880 or PRDB01000002_1_223 or PRDB01000002_1_49 or PRDB01000005_1_69 or PRDB01000006_1_224 or PRDB01000007_1_26 or PRDB01000007_1_68 or PRDB01000007_1_75 or PRDB01000008_1_181 or PRDB01000011_1_191

3. putrescine:2-oxoglutarate aminotransferase (rxn00856_c0), EC 2.6.1.82
   2-Oxoglutarate + Putrescine => L-Glutamate + 4-Aminobutanal  (cytosol)
   Genes: PRDB01000004_1_130 or PRDB01000004_1_455 or PRDB01000021_1_95

4. 5-Aminopentanoate:2-oxoglutarate aminotransferase (rxn01631_c0), EC 2.6.1.48
   2-Oxoglutarate + 5-Aminopentanoate <=> L-Glutamate + 5-Oxopentanoate  (cytosol)
   Genes: PRDB01000004_1_386 or PRDB01000004_1_455 or PRDB01000008_1_189 or PRDB01000021_1_95 or PRDB01000022_1_77

5. glutarate-semialdehyde:NAD+ oxidoreductase (rxn01729_c0), EC 1.2.1.20
   H2O + NAD + 5-Oxopentanoate <=> 2 H+ + NADH + Glutarate  (cytosol)
   Genes: PRDB01000001_1_1227 or PRDB01000001_1_718 or PRDB01000001_1_760 or PRDB01000001_1_866 or PRDB01000001_1_880 or PRDB01000002_1_49 or PRDB01000005_1_69 or PRDB01000006_1_224 or PRDB01000007_1_26 or PRDB01000007_1_68 or PRDB01000007_1_75 or PRDB01000008_1_181 or PRDB01000011_1_191

6. 4-aminobutanal:NAD+ 1-oxidoreductase (rxn01851_c0), EC 1.2.1.3
   H2O + NAD + 4-Aminobutanal => 2 H+ + NADH + GABA  (cytosol)
   Genes: PRDB01000001_1_1227 or PRDB01000001_1_718 or PRDB01000001_1_760 or PRDB01000001_1_866 or PRDB01000001_1_880 or PRDB01000002_1_223 or PRDB01000002_1_49 or PRDB01000005_1_69 or PRDB01000006_1_224 or PRDB01000007_1_26 or PRDB01000007_1_68 or PRDB01000007_1_75 or PRDB01000008_1_181 or PRDB01000011_1_191

7. rxn05118 (rxn05118_c0), EC 2.6.1.82
   4-Aminobutanal <=> H2O + 1-Pyrroline  (cytosol)
   Genes: PRDB01000004_1_130 or PRDB01000004_1_455 or PRDB01000021_1_95

8. 1-pyrroline dehydrogenase (rxn13788_c0), EC 1.2.1.19
   2 H2O + NAD + 1-Pyrroline => 2 H+ + NADH + GABA  (cytosol)
   Genes: PRDB01000001_1_1227 or PRDB01000001_1_866 or PRDB01000001_1_880 or PRDB01000002_1_49 or PRDB01000005_1_69 or PRDB01000006_1_224 or PRDB01000007_1_26 or PRDB01000007_1_68 or PRDB01000007_1_75 or PRDB01000008_1_181 or PRDB01000011_1_191

9. succinyl-CoA:3-hydroxy-3-methylglutarate CoA-transferase (rxn01503_c0), EC 2.8.3.13
   Succinyl-CoA + Meglutol <=> Succinate + HMG-CoA  (cytosol)

Genes: PRDB01000001_1_1168, PRDB01000004_1_47, PRDB01000010_1_200, PRDB01000022_1_78, PRDB01000001_1_1227, PRDB01000001_1_718, PRDB01000001_1_760, PRDB01000001_1_866, PRDB01000001_1_880, PRDB01000002_1_223, PRDB01000002_1_49, PRDB01000005_1_69, PRDB01000006_1_224, PRDB01000007_1_26, PRDB01000007_1_68, PRDB01000007_1_75, PRDB01000008_1_181, PRDB01000011_1_191, PRDB01000004_1_130, PRDB01000004_1_455, PRDB01000021_1_95, PRDB01000004_1_386, PRDB01000008_1_189, PRDB01000022_1_77